Oxidative phosphorylation in Saccharomyces cerevisiae S288C
Subsystem of Model Exported from COBRA Toolbox (hongzhonglu/yeast_GEM_multi_omics_analysis), a genome-scale metabolic model of Saccharomyces cerevisiae S288C. It holds 11 reactions and 54 genes.

1. ATP synthase
   ADP + 3 H+ + phosphate → ATP + 2 H+ + H2O  (cytoplasm)
   Genes: ATP8 and ATP6 and OLI1 and ATP1 and ATP3 and ATP16 and ATP5 and ATP17 and ATP2 and ATP7 and ATP14 and ATP18 and ATP4 and ATP15 and TIM11 and ATP20 and ATP19

2. inorganic diphosphatase
   diphosphate + H2O → H+ + 2 phosphate  (cytoplasm)
   Genes: IPP1

3. NADH dehydrogenase, cytosolic/mitochondrial
   H+ + NADH + ubiquinone-6 → NAD + ubiquinol-6  (cytoplasm)
   Genes: NDE2 or NDE1

4. NADH:ubiquinone oxidoreductase
   H+ + NADH + ubiquinone-6 → NAD + ubiquinol-6  (cytoplasm)
   Genes: NDI1

5. polyphosphate phosphohydrolase, v
   H2O + polyphosphate ⇌ H+ + 2 phosphate  (cytoplasm)
   Genes: PPX1 or PPN1
   Note: Volatile esters and polyphosphate curation (PR #337)

6. polyphosphate phosphohydrolase, m
   H2O + polyphosphate ⇌ H+ + 2 phosphate  (cytoplasm)
   Genes: PPX1 or PPN1
   Note: Volatile esters and polyphosphate curation (PR #337)

7. polyphosphate phosphohydrolase, n
   H2O + polyphosphate ⇌ H+ + 2 phosphate  (cytoplasm)
   Genes: PPX1 or PPN1
   Note: Volatile esters and polyphosphate curation (PR #337)

8. ferrocytochrome-c:hydrogen-peroxide oxidoreductase
   2 ferrocytochrome c + hydrogen peroxide → 2 ferricytochrome c + 2 H2O  (cytoplasm)
   Genes: (CYC7 and CCP1) or (CYC1 and CCP1)
   Note: MetaNetX ID curated (PR #220)

9. ubiquinol:ferricytochrome c reductase
   2 ferricytochrome c + 1.266 H+ + ubiquinol-6 → 2 ferrocytochrome c + 2.532 H+ + ubiquinone-6  (cytoplasm)
   Genes: (COB and COR1 and QCR7 and RIP1 and CYC7 and QCR6 and QCR9 and QCR10 and QCR8 and CYT1 and QCR2) or (COB and COR1 and QCR7 and RIP1 and QCR6 and QCR9 and QCR10 and QCR8 and CYC1 and CYT1 and QCR2)

10. ferrocytochrome-c:oxygen oxidoreductase
   ferrocytochrome c + 1.266 H+ + 0.25 oxygen → ferricytochrome c + 0.633 H+ + 0.5 H2O  (cytoplasm)
   Genes: (COX1 and COX2 and COX3 and COX9 and CYC7 and COX4 and COX13 and COX6 and COX5B and COX12 and COX8 and COX7) or (COX1 and COX2 and COX3 and COX9 and CYC7 and COX4 and COX13 and COX6 and COX12 and COX8 and COX7 and COX5A) or (COX1 and COX2 and COX3 and COX9 and COX4 and COX13 and COX6 and COX5B and CYC1 and COX12 and COX8 and COX7) or (COX1 and COX2 and COX3 and COX9 and COX4 and COX13 and COX6 and CYC1 and COX12 and COX8 and COX7 and COX5A) or (COX1 and COX2 and COX3 and COX9 and COX23 and COX20 and COX18 and COX16 and COX11 and COX19)
   Note: MetaNetX ID curated (PR #220)

11. thiosulfate:ferricytochrome-c oxidoreductase
   2 ferricytochrome c + 2 thiosulfate ⇌ 2 ferrocytochrome c + tetrathionate  (cytoplasm)
   Note: added after the Biolog update (PR #149); R00029;tetrathionate_S Source | MetaNetX ID curated (PR #220) | KEGG ID curated (PR #220) | model.S(2597,3743) curated (PR #222) | model.S(2598,3743) curated (PR #222)

Genes: ATP8, ATP6, OLI1, ATP1, ATP3, ATP16, ATP5, ATP17, ATP2, ATP7, ATP14, ATP18, ATP4, ATP15, TIM11, ATP20, ATP19, CYC7, CCP1, CYC1, COX1, COX2, COX3, COX9, COX4, COX13, COX6, COX5B, COX12, COX8, COX7, COX5A, COX23, COX20, COX18, COX16, COX11, COX19, COB, COR1, QCR7, RIP1, QCR6, QCR9, QCR10, QCR8, CYT1, QCR2, IPP1, NDE2, NDE1, NDI1, PPX1, PPN1